One subsystem of SRR9205807.asm1 (Gibbons-Lab/2021_microbiome_course_data), a genome-scale metabolic model of an organism or community that the file does not name: 8 reactions and 10 genes.
The model file names no subsystems; reactions are grouped by the subsystem or pathway that their identifiers have in BiGG, VMH, KEGG or MetaCyc, so a group may be only a fragment of its pathway.

1. Glutaminase, EC 1.4.1.13, 1.4.7.1, 3.5.1.2, 3.5.1.38, 4.3.3.6, 6.3.4.2, 6.3.5.2, 6.3.5.4, 6.3.5.5
   L-Glutamine + H2O => L-Glutamate + Ammonium  (cytosol)
   Genes: k141_11_10 or k141_11_11 or k141_36_8 or k141_40_152 or k141_67_78
   Rhea 15889, 15890; KEGG R00256; MetaNetX MNXR100030

2. Glutamate Decarboxylase, EC 4.1.1.15
   L-Glutamate + H+ => 4-Aminobutanoate + CO2  (cytosol)
   Genes: k141_40_114
   Rhea 17785, 17786; KEGG R00261; MetaNetX MNXR95942

3. Glutamate dehydrogenase  NAD, EC 1.4.1.2, 1.4.1.3, 1.4.1.4
   L-Glutamate + H2O + NAD+ <=> 2-Oxoglutarate + H+ + NADH + Ammonium  (cytosol)
   Genes: k141_29_37
   Rhea 15133, 15134; KEGG R00243; MetaNetX MNXR100085

4. Glutamate dehydrogenase (NADP), EC 1.4.1.13, 1.4.1.3, 1.4.1.4
   L-Glutamate + H2O + NADP+ <=> 2-Oxoglutarate + H+ + NADPH + Ammonium  (cytosol)
   Genes: k141_29_37 or k141_2_200 or k141_36_8
   Rhea 11612, 11613; KEGG R00248; MetaNetX MNXR100086

5. Glutamate synthase  NADH2, EC 1.4.1.14
   2-Oxoglutarate + L-Glutamine + H+ + NADH => 2 L-Glutamate + NAD+  (cytosol)
   Genes: k141_2_145 or k141_36_8
   Rhea 13753, 13754; KEGG R00093; MetaNetX MNXR100289

6. Glutamate synthase (NADPH), EC 1.4.1.13
   2-Oxoglutarate + L-Glutamine + H+ + NADPH => 2 L-Glutamate + NADP+  (cytosol)
   Genes: k141_2_145 or k141_36_8
   Rhea 15501, 15502; KEGG R00114; MetaNetX MNXR100291

7. Glutaminase, EC 1.4.1.13, 1.4.7.1, 3.5.1.2, 3.5.1.38, 4.3.3.6, 6.3.4.2, 6.3.5.2, 6.3.5.4, 6.3.5.5
   L-Glutamine + H2O => L-Glutamate + Ammonium  (periplasm)
   Genes: k141_20_75
   Rhea 15889, 15890; KEGG R00256; MetaNetX MNXR100030

8. UDP N acetylglucosamine diphosphorylase, EC 2.7.7.23
   N-Acetyl-D-glucosamine 1-phosphate + H+ + UTP <=> Diphosphate + UDP-N-acetyl-D-galactosamine  (cytosol)
   MetaNetX MNXR105047

Genes: k141_40_114, k141_29_37, k141_2_200, k141_36_8, k141_11_10, k141_11_11, k141_40_152, k141_67_78, k141_20_75, k141_2_145

Subsystem: Glutamate metabolism